One subsystem of Brevundimonas-naejangsanensis (paromita98/RECONSTRUCTION-OF-GENOME-SCALE-METABOLIC-MODEL), a genome-scale metabolic model of Brevundimonas naejangsanensis: 26 reactions and 2 genes.

reaction | equation | compartment | EC | gene rule | PMID
Glycerol:NAD+ oxidoreductase | NAD + Glycerol <=> H+ + NADH + D-Glyceraldehyde | cytosol | 1.1.1.1 | - | -
Glycerol:NADP+ oxidoreductase | NADP + Glycerol <=> H+ + NADPH + D-Glyceraldehyde | cytosol | 1.1.1.2 | NZ_CP032707_1_615038_616054 | -
Xylitol:NADP+ oxidoreductase | NADP + Xylitol <=> H+ + NADPH + Xylose | cytosol | 1.1.1.21, 1.1.1.139 | - | -
L-Arabitol:NAD+ 1-oxidoreductase | NAD + L-Lyxitol <=> H+ + NADH + L-Arabinose | cytosol | 1.1.1.21, 1.1.1.139 | - | -
L-Arabitol:NADP+ 1-oxidoreductase | NADP + L-Lyxitol <=> H+ + NADPH + L-Arabinose | cytosol | 1.1.1.21, 1.1.1.139 | - | -
D-Glucitol:NADP+ 1-oxidoreductase | NADP + Sorbitol <=> H+ + D-Glucose + NADPH | cytosol | 1.1.1.21, 1.1.1.139 | - | -
Propane-1,2-diol:NAD+ 1-oxidoreductase | NADP + 1,2-Propanediol <=> H+ + NADPH + Lactaldehyde | cytosol | 1.1.1.55 | NZ_CP032707_1_615035_616051 | -
Lactaldehyde:NAD+ 1-oxidoreductase | NAD + Lactaldehyde <=> H+ + NADH + 2-Oxopropanal | cytosol | 1.1.1.21, 1.1.1.139 | - | -
(R)-Lactaldehyde:NAD+ oxidoreductase | NAD + D-Lactaldehyde <=> H+ + NADH + 2-Oxopropanal | cytosol | 1.1.1.21, 1.1.1.139 | - | -
Lactaldehyde:NAD+ 1-oxidoreductase | NAD + L-Lactaldehyde <=> H+ + NADH + 2-Oxopropanal | cytosol | 1.1.1.21, 1.1.1.139 | - | -
Alditol:NAD+ 1-oxidoreductase | NAD + Alditol <=> H+ + NADH + Aldose | cytosol | 1.1.1.21, 1.1.1.139 | - | -
Alditol:NADP+ 1-oxidoreductase | NADP + Alditol <=> H+ + NADPH + Aldose | cytosol | 1.1.1.21, 1.1.1.139 | - | -
galactitol:NAD+ 1-oxidoreductase | H+ + NADH + Galactose <=> NAD + Dulcose | cytosol | 1.1.1.21, 1.1.1.139 | - | -
galactitol:NADP+ 1-oxidoreductase | H+ + NADPH + Galactose <=> NADP + Dulcose | cytosol | 1.1.1.21, 1.1.1.139 | - | -
galactitol:NAD+ 1-oxidoreductase | H+ + NADH + beta D-Galactose <=> NAD + Dulcose | cytosol | 1.1.1.21, 1.1.1.139 | - | -
galactitol:NAD+ 1-oxidoreductase | H+ + NADH + alpha-D-Galactose <=> NAD + Dulcose | cytosol | 1.1.1.21, 1.1.1.139 | - | -
galactitol:NADP+ 1-oxidoreductase | H+ + NADPH + beta D-Galactose <=> NADP + Dulcose | cytosol | 1.1.1.21, 1.1.1.139 | - | -
galactitol:NADP+ 1-oxidoreductase | H+ + NADPH + alpha-D-Galactose <=> NADP + Dulcose | cytosol | 1.1.1.21, 1.1.1.139 | - | -
xylitol:NADP+ oxidoreductase | NADP + Xylitol <=> H+ + NADPH + alpha-D-Xylose | cytosol | 1.1.1.21, 1.1.1.139 | - | -
xylitol:NADP+ oxidoreductase | NADP + Xylitol <=> H+ + NADPH + beta-D-Xylose | cytosol | 1.1.1.21, 1.1.1.139 | - | -
L-Arabitol:NAD+ 1-oxidoreductase | NAD + L-Lyxitol <=> H+ + NADH + beta-L-Arabinose | cytosol | 1.1.1.21, 1.1.1.139 | - | -
L-Arabitol:NADP+ 1-oxidoreductase | NADP + L-Lyxitol <=> H+ + NADPH + beta-L-Arabinose | cytosol | 1.1.1.21, 1.1.1.139 | - | -
L-Arabitol:NAD+ 1-oxidoreductase | NAD + L-Lyxitol <=> H+ + NADH + alpha-L-Arabinose | cytosol | 1.1.1.21, 1.1.1.139 | - | -
L-Arabitol:NADP+ 1-oxidoreductase | NADP + L-Lyxitol <=> H+ + NADPH + alpha-L-Arabinose | cytosol | 1.1.1.21, 1.1.1.139 | - | -
Propane-1,2-diol:NAD+ 1-oxidoreductase | NADP + (2S)-propane-1,2-diol <=> H+ + NADPH + L-Lactaldehyde | cytosol | 1.1.1.55 | NZ_CP032707_1_615035_616051 | -
Propane-1,2-diol:NAD+ 1-oxidoreductase | NADP + (R)-1,2-Propanediol <=> H+ + NADPH + D-Lactaldehyde | cytosol | 1.1.1.21, 1.1.1.139 | - | -

Genes: NZ_CP032707_1_615038_616054, NZ_CP032707_1_615035_616051

Subsystem: D-arabinose degradation V